# Degradation of aromatic compounds - Chroococcidiopsis thermalis
KEGG pathway cthe01220
Organism: Chroococcidiopsis thermalis (Prokaryotes > Bacteria > Cyanobacteriota > Chroococcidiopsis)
The steps and any description are KEGG's general ones. This genome's genes are matched to them by orthology.
Class: Pathway map

[Reactions]
  Phenol => 4-Hydroxybenzoate. 4-Hydroxybenzoate <=> Phenol + CO2 (R01238, EC 4.1.1.61). Catalysed by flavin prenyltransferase: Chro_4885.
  epsilon-Caprolactone => 6-Hydroxyhexanoic acid. epsilon-Caprolactone + H2O <=> 6-Hydroxyhexanoic acid (R03751, EC 3.1.1.17). Catalysed by gluconolactonase: Chro_1269, Chro_2173.
  1-Hydroxymethylnaphthalene => 1-Naphthaldehyde. 1-Hydroxymethylnaphthalene + NAD+ <=> 1-Naphthaldehyde + NADH + H+ (R06917, EC 1.1.1.1). Catalysed by S-(hydroxymethyl)glutathione dehydrogenase / alcohol dehydrogenase: Chro_1599; alcohol dehydrogenase, propanol-preferring: Chro_2082.
  (2-Naphthyl)methanol => 2-Naphthaldehyde. (2-Naphthyl)methanol + NAD+ <=> 2-Naphthaldehyde + NADH + H+ (R06927, EC 1.1.1.1). Catalysed by S-(hydroxymethyl)glutathione dehydrogenase / alcohol dehydrogenase: Chro_1599; alcohol dehydrogenase, propanol-preferring: Chro_2082.
